# Fatty acid metabolism - Providencia zhejiangensis
KEGG pathway pzn01212
Organism: Providencia zhejiangensis (Prokaryotes > Bacteria > Enterobacteria > Providencia)
The steps and any description are KEGG's general ones. This genome's genes are matched to them by orthology.
Only part of this genome's gene assignments is listed here.
Class: Pathway map

## Fatty acid biosynthesis, elongation (module M00083, complete in this genome)
Step 1: Acetyl-[acyl-carrier protein] + Malonyl-[acyl-carrier protein] => Acetoacetyl-[acp]. Acetyl-[acyl-carrier protein] + Malonyl-[acyl-carrier protein] <=> Acetoacetyl-[acp] + CO2 + Acyl-carrier protein (R04355, EC 2.3.1.179, 2.3.1.41). Catalysed by 3-oxoacyl-[acyl-carrier-protein] synthase I: fabB (ACE2AM_07905); 3-oxoacyl-[acyl-carrier-protein] synthase II: fabF (ACE2AM_08680).
Step 2: Acetoacetyl-[acp] => (3R)-3-Hydroxybutanoyl-[acyl-carrier protein]. Reaction R04533.
Step 3: (3R)-3-Hydroxybutanoyl-[acyl-carrier protein] => But-2-enoyl-[acyl-carrier protein]. (3R)-3-Hydroxybutanoyl-[acyl-carrier protein] <=> But-2-enoyl-[acyl-carrier protein] + H2O (R04428, EC 4.2.1.59). Catalysed by 3-hydroxyacyl-[acyl-carrier protein] dehydratase / trans-2-decenoyl-[acyl-carrier protein] isomerase: fabA (ACE2AM_13365); 3-hydroxyacyl-[acyl-carrier-protein] dehydratase: fabZ (ACE2AM_14930).
Step 4: But-2-enoyl-[acyl-carrier protein] => Butyryl-[acp]. Butyryl-[acp] + NAD+ <=> But-2-enoyl-[acyl-carrier protein] + NADH + H+ (R04429, EC 1.3.1.9). Catalysed by enoyl-[acyl-carrier protein] reductase I: fabI (ACE2AM_11465). Alternatively: Butyryl-[acp] + NADP+ <=> But-2-enoyl-[acyl-carrier protein] + NADPH + H+ (R04430, EC 1.3.1.10). Catalysed by enoyl-[acyl-carrier protein] reductase I: fabI.
Step 5: Butyryl-[acp] + Malonyl-[acyl-carrier protein] => 3-Oxohexanoyl-[acp]. Butyryl-[acp] + Malonyl-[acyl-carrier protein] <=> 3-Oxohexanoyl-[acp] + CO2 + Acyl-carrier protein (R04952, EC 2.3.1.179, 2.3.1.41). Catalysed by 3-oxoacyl-[acyl-carrier-protein] synthase I: fabB; 3-oxoacyl-[acyl-carrier-protein] synthase II: fabF.
Step 6: 3-Oxohexanoyl-[acp] => (3R)-3-Hydroxyhexanoyl-[acyl-carrier protein]. Reaction R04953.
Step 7: (3R)-3-Hydroxyhexanoyl-[acyl-carrier protein] => trans-Hex-2-enoyl-[acp]. (3R)-3-Hydroxyhexanoyl-[acyl-carrier protein] <=> trans-Hex-2-enoyl-[acp] + H2O (R04954, EC 4.2.1.59). Catalysed by 3-hydroxyacyl-[acyl-carrier protein] dehydratase / trans-2-decenoyl-[acyl-carrier protein] isomerase: fabA; 3-hydroxyacyl-[acyl-carrier-protein] dehydratase: fabZ.
Step 8: trans-Hex-2-enoyl-[acp] => Hexanoyl-[acp]. Hexanoyl-[acp] + NAD+ <=> trans-Hex-2-enoyl-[acp] + NADH + H+ (R04955, EC 1.3.1.9). Catalysed by enoyl-[acyl-carrier protein] reductase I: fabI. Alternatively: Hexanoyl-[acp] + NADP+ <=> trans-Hex-2-enoyl-[acp] + NADPH + H+ (R04956, EC 1.3.1.10). Catalysed by enoyl-[acyl-carrier protein] reductase I: fabI.
Step 9: Hexanoyl-[acp] + Malonyl-[acyl-carrier protein] => 3-Oxooctanoyl-[acp]. Hexanoyl-[acp] + Malonyl-[acyl-carrier protein] <=> 3-Oxooctanoyl-[acp] + CO2 + Acyl-carrier protein (R04957, EC 2.3.1.179, 2.3.1.41). Catalysed by 3-oxoacyl-[acyl-carrier-protein] synthase I: fabB; 3-oxoacyl-[acyl-carrier-protein] synthase II: fabF.
Step 10: 3-Oxooctanoyl-[acp] => (3R)-3-Hydroxyoctanoyl-[acyl-carrier protein]. Reaction R04536.
Step 11: (3R)-3-Hydroxyoctanoyl-[acyl-carrier protein] => trans-Oct-2-enoyl-[acp]. (3R)-3-Hydroxyoctanoyl-[acyl-carrier protein] <=> trans-Oct-2-enoyl-[acp] + H2O (R04537, EC 4.2.1.59). Catalysed by 3-hydroxyacyl-[acyl-carrier protein] dehydratase / trans-2-decenoyl-[acyl-carrier protein] isomerase: fabA; 3-hydroxyacyl-[acyl-carrier-protein] dehydratase: fabZ.
Step 12: trans-Oct-2-enoyl-[acp] => Octanoyl-[acp]. Octanoyl-[acp] + NAD+ <=> trans-Oct-2-enoyl-[acp] + NADH + H+ (R04958, EC 1.3.1.9). Catalysed by enoyl-[acyl-carrier protein] reductase I: fabI. Alternatively: Octanoyl-[acp] + NADP+ <=> trans-Oct-2-enoyl-[acp] + NADPH + H+ (R04959, EC 1.3.1.10). Catalysed by enoyl-[acyl-carrier protein] reductase I: fabI.
Step 13: Octanoyl-[acp] + Malonyl-[acyl-carrier protein] => 3-Oxodecanoyl-[acp]. Octanoyl-[acp] + Malonyl-[acyl-carrier protein] <=> 3-Oxodecanoyl-[acp] + CO2 + Acyl-carrier protein (R04960, EC 2.3.1.179, 2.3.1.41). Catalysed by 3-oxoacyl-[acyl-carrier-protein] synthase I: fabB; 3-oxoacyl-[acyl-carrier-protein] synthase II: fabF.
Step 14: 3-Oxodecanoyl-[acp] => (3R)-3-Hydroxydecanoyl-[acyl-carrier protein]. Reaction R04534.
Step 15: (3R)-3-Hydroxydecanoyl-[acyl-carrier protein] => trans-Dec-2-enoyl-[acp]. (3R)-3-Hydroxydecanoyl-[acyl-carrier protein] <=> trans-Dec-2-enoyl-[acp] + H2O (R04535, EC 4.2.1.59). Catalysed by 3-hydroxyacyl-[acyl-carrier protein] dehydratase / trans-2-decenoyl-[acyl-carrier protein] isomerase: fabA; 3-hydroxyacyl-[acyl-carrier-protein] dehydratase: fabZ.
Step 16: trans-Dec-2-enoyl-[acp] => Decanoyl-[acp]. Decanoyl-[acp] + NAD+ <=> trans-Dec-2-enoyl-[acp] + NADH + H+ (R04961, EC 1.3.1.9). Catalysed by enoyl-[acyl-carrier protein] reductase I: fabI. Alternatively: Decanoyl-[acp] + NADP+ <=> trans-Dec-2-enoyl-[acp] + NADPH + H+ (R04962, EC 1.3.1.10). Catalysed by enoyl-[acyl-carrier protein] reductase I: fabI.
Step 17: Decanoyl-[acp] + Malonyl-[acyl-carrier protein] => 3-Oxododecanoyl-[acp]. Decanoyl-[acp] + Malonyl-[acyl-carrier protein] <=> 3-Oxododecanoyl-[acp] + CO2 + Acyl-carrier protein (R04963, EC 2.3.1.179, 2.3.1.41). Catalysed by 3-oxoacyl-[acyl-carrier-protein] synthase I: fabB; 3-oxoacyl-[acyl-carrier-protein] synthase II: fabF.
Step 18: 3-Oxododecanoyl-[acp] => (3R)-3-Hydroxydodecanoyl-[acyl-carrier protein]. Reaction R04964.
Step 19: (3R)-3-Hydroxydodecanoyl-[acyl-carrier protein] => trans-Dodec-2-enoyl-[acp]. (3R)-3-Hydroxydodecanoyl-[acyl-carrier protein] <=> trans-Dodec-2-enoyl-[acp] + H2O (R04965, EC 4.2.1.59). Catalysed by 3-hydroxyacyl-[acyl-carrier protein] dehydratase / trans-2-decenoyl-[acyl-carrier protein] isomerase: fabA; 3-hydroxyacyl-[acyl-carrier-protein] dehydratase: fabZ.
Step 20: trans-Dodec-2-enoyl-[acp] => Dodecanoyl-[acyl-carrier protein]. Dodecanoyl-[acyl-carrier protein] + NAD+ <=> trans-Dodec-2-enoyl-[acp] + NADH + H+ (R04724, EC 1.3.1.9). Catalysed by enoyl-[acyl-carrier protein] reductase I: fabI. Alternatively: Dodecanoyl-[acyl-carrier protein] + NADP+ <=> trans-Dodec-2-enoyl-[acp] + NADPH + H+ (R04725, EC 1.3.1.10). Catalysed by enoyl-[acyl-carrier protein] reductase I: fabI.
Step 21: Dodecanoyl-[acyl-carrier protein] + Malonyl-[acyl-carrier protein] => 3-Oxotetradecanoyl-[acp]. Dodecanoyl-[acyl-carrier protein] + Malonyl-[acyl-carrier protein] <=> 3-Oxotetradecanoyl-[acp] + CO2 + Acyl-carrier protein (R04726, EC 2.3.1.179, 2.3.1.41). Catalysed by 3-oxoacyl-[acyl-carrier-protein] synthase I: fabB; 3-oxoacyl-[acyl-carrier-protein] synthase II: fabF.
Step 22: 3-Oxotetradecanoyl-[acp] => (3R)-3-Hydroxytetradecanoyl-[acyl-carrier protein]. Reaction R04566.
Step 23: (3R)-3-Hydroxytetradecanoyl-[acyl-carrier protein] => trans-Tetradec-2-enoyl-[acp]. (3R)-3-Hydroxytetradecanoyl-[acyl-carrier protein] <=> trans-Tetradec-2-enoyl-[acp] + H2O (R04568, EC 4.2.1.59). Catalysed by 3-hydroxyacyl-[acyl-carrier protein] dehydratase / trans-2-decenoyl-[acyl-carrier protein] isomerase: fabA; 3-hydroxyacyl-[acyl-carrier-protein] dehydratase: fabZ.
Step 24: trans-Tetradec-2-enoyl-[acp] => Tetradecanoyl-[acp]. Tetradecanoyl-[acp] + NAD+ <=> trans-Tetradec-2-enoyl-[acp] + NADH + H+ (R04966, EC 1.3.1.9). Catalysed by enoyl-[acyl-carrier protein] reductase I: fabI. Alternatively: Tetradecanoyl-[acp] + NADP+ <=> trans-Tetradec-2-enoyl-[acp] + NADPH + H+ (R04967, EC 1.3.1.10). Catalysed by enoyl-[acyl-carrier protein] reductase I: fabI.
Step 25: Tetradecanoyl-[acp] + Malonyl-[acyl-carrier protein] => 3-Oxohexadecanoyl-[acp]. Tetradecanoyl-[acp] + Malonyl-[acyl-carrier protein] <=> 3-Oxohexadecanoyl-[acp] + CO2 + Acyl-carrier protein (R04968, EC 2.3.1.179, 2.3.1.41). Catalysed by 3-oxoacyl-[acyl-carrier-protein] synthase I: fabB; 3-oxoacyl-[acyl-carrier-protein] synthase II: fabF.
Step 26: 3-Oxohexadecanoyl-[acp] => (3R)-3-Hydroxypalmitoyl-[acyl-carrier protein]. Reaction R04543.
Step 27: (3R)-3-Hydroxypalmitoyl-[acyl-carrier protein] => trans-Hexadec-2-enoyl-[acp]. (3R)-3-Hydroxypalmitoyl-[acyl-carrier protein] <=> trans-Hexadec-2-enoyl-[acp] + H2O (R04544, EC 4.2.1.59). Catalysed by 3-hydroxyacyl-[acyl-carrier protein] dehydratase / trans-2-decenoyl-[acyl-carrier protein] isomerase: fabA; 3-hydroxyacyl-[acyl-carrier-protein] dehydratase: fabZ.
Step 28: trans-Hexadec-2-enoyl-[acp] => Hexadecanoyl-[acp]. Hexadecanoyl-[acp] + NAD+ <=> trans-Hexadec-2-enoyl-[acp] + NADH + H+ (R04969, EC 1.3.1.9). Catalysed by enoyl-[acyl-carrier protein] reductase I: fabI. Alternatively: Hexadecanoyl-[acp] + NADP+ <=> trans-Hexadec-2-enoyl-[acp] + NADPH + H+ (R04970, EC 1.3.1.10). Catalysed by enoyl-[acyl-carrier protein] reductase I: fabI.

## beta-Oxidation (module M00087, complete in this genome)
Step 1: Palmitoyl-CoA => trans-Hexadec-2-enoyl-CoA. Palmitoyl-CoA + FAD <=> trans-Hexadec-2-enoyl-CoA + FADH2 (R01279, EC 1.3.99.-). Catalysed by acyl-CoA dehydrogenase: fadE (ACE2AM_04665).
Step 2: trans-Hexadec-2-enoyl-CoA <=> (S)-3-Hydroxyhexadecanoyl-CoA. (S)-3-Hydroxyhexadecanoyl-CoA <=> trans-Hexadec-2-enoyl-CoA + H2O (R04738, EC 4.2.1.17). Catalysed by enoyl-CoA hydratase: paaF (ACE2AM_00790); 3-hydroxyacyl-CoA dehydrogenase / enoyl-CoA hydratase / 3-hydroxybutyryl-CoA epimerase: fadJ (ACE2AM_07825); 3-hydroxyacyl-CoA dehydrogenase / enoyl-CoA hydratase / 3-hydroxybutyryl-CoA epimerase / enoyl-CoA isomerase: fadB (ACE2AM_02775).
Step 3: (S)-3-Hydroxyhexadecanoyl-CoA <=> 3-Oxopalmitoyl-CoA. (S)-3-Hydroxyhexadecanoyl-CoA + NAD+ <=> 3-Oxopalmitoyl-CoA + NADH + H+ (R04737, EC 1.1.1.35). Catalysed by 3-hydroxyacyl-CoA dehydrogenase / enoyl-CoA hydratase / 3-hydroxybutyryl-CoA epimerase: fadJ; 3-hydroxyacyl-CoA dehydrogenase / enoyl-CoA hydratase / 3-hydroxybutyryl-CoA epimerase / enoyl-CoA isomerase: fadB.
Step 4: 3-Oxopalmitoyl-CoA <=> Tetradecanoyl-CoA + Acetyl-CoA. Tetradecanoyl-CoA + Acetyl-CoA <=> CoA + 3-Oxopalmitoyl-CoA (R03991, EC 2.3.1.16). Catalysed by acetyl-CoA acyltransferase: fadA (ACE2AM_02770), fadI (ACE2AM_07820).
Step 5: Tetradecanoyl-CoA => trans-Tetradec-2-enoyl-CoA. Tetradecanoyl-CoA + FAD <=> trans-Tetradec-2-enoyl-CoA + FADH2 (R03990, EC 1.3.99.-). Catalysed by acyl-CoA dehydrogenase: fadE.
Step 6: trans-Tetradec-2-enoyl-CoA <=> (S)-3-Hydroxytetradecanoyl-CoA. (S)-3-Hydroxytetradecanoyl-CoA <=> trans-Tetradec-2-enoyl-CoA + H2O (R04740, EC 4.2.1.17). Catalysed by enoyl-CoA hydratase: paaF; 3-hydroxyacyl-CoA dehydrogenase / enoyl-CoA hydratase / 3-hydroxybutyryl-CoA epimerase: fadJ; 3-hydroxyacyl-CoA dehydrogenase / enoyl-CoA hydratase / 3-hydroxybutyryl-CoA epimerase / enoyl-CoA isomerase: fadB.
Step 7: (S)-3-Hydroxytetradecanoyl-CoA <=> 3-Oxotetradecanoyl-CoA. (S)-3-Hydroxytetradecanoyl-CoA + NAD+ <=> 3-Oxotetradecanoyl-CoA + NADH (R04739, EC 1.1.1.35). Catalysed by 3-hydroxyacyl-CoA dehydrogenase / enoyl-CoA hydratase / 3-hydroxybutyryl-CoA epimerase: fadJ; 3-hydroxyacyl-CoA dehydrogenase / enoyl-CoA hydratase / 3-hydroxybutyryl-CoA epimerase / enoyl-CoA isomerase: fadB.
Step 8: 3-Oxotetradecanoyl-CoA <=> Lauroyl-CoA + Acetyl-CoA. Lauroyl-CoA + Acetyl-CoA <=> CoA + 3-Oxotetradecanoyl-CoA (R03858, EC 2.3.1.16). Catalysed by acetyl-CoA acyltransferase: fadA, fadI.
Step 9: Lauroyl-CoA => 2-trans-Dodecenoyl-CoA. Lauroyl-CoA + FAD <=> 2-trans-Dodecenoyl-CoA + FADH2 (R03857, EC 1.3.99.-). Catalysed by acyl-CoA dehydrogenase: fadE.
Step 10: 2-trans-Dodecenoyl-CoA <=> (S)-3-Hydroxydodecanoyl-CoA. (S)-3-Hydroxydodecanoyl-CoA <=> 2-trans-Dodecenoyl-CoA + H2O (R04170, EC 4.2.1.17). Catalysed by enoyl-CoA hydratase: paaF; 3-hydroxyacyl-CoA dehydrogenase / enoyl-CoA hydratase / 3-hydroxybutyryl-CoA epimerase: fadJ; 3-hydroxyacyl-CoA dehydrogenase / enoyl-CoA hydratase / 3-hydroxybutyryl-CoA epimerase / enoyl-CoA isomerase: fadB.
Step 11: (S)-3-Hydroxydodecanoyl-CoA <=> 3-Oxododecanoyl-CoA. (S)-3-Hydroxydodecanoyl-CoA + NAD+ <=> 3-Oxododecanoyl-CoA + NADH + H+ (R04741, EC 1.1.1.35). Catalysed by 3-hydroxyacyl-CoA dehydrogenase / enoyl-CoA hydratase / 3-hydroxybutyryl-CoA epimerase: fadJ; 3-hydroxyacyl-CoA dehydrogenase / enoyl-CoA hydratase / 3-hydroxybutyryl-CoA epimerase / enoyl-CoA isomerase: fadB.
Step 12: 3-Oxododecanoyl-CoA <=> Decanoyl-CoA + Acetyl-CoA. Decanoyl-CoA + Acetyl-CoA <=> CoA + 3-Oxododecanoyl-CoA (R04742, EC 2.3.1.16). Catalysed by acetyl-CoA acyltransferase: fadA, fadI.
Step 13: Decanoyl-CoA => trans-Dec-2-enoyl-CoA. Decanoyl-CoA + FAD <=> trans-Dec-2-enoyl-CoA + FADH2 (R04754, EC 1.3.99.-). Catalysed by acyl-CoA dehydrogenase: fadE.
Step 14: trans-Dec-2-enoyl-CoA <=> (S)-Hydroxydecanoyl-CoA. (S)-Hydroxydecanoyl-CoA <=> trans-Dec-2-enoyl-CoA + H2O (R04744, EC 4.2.1.17). Catalysed by enoyl-CoA hydratase: paaF; 3-hydroxyacyl-CoA dehydrogenase / enoyl-CoA hydratase / 3-hydroxybutyryl-CoA epimerase: fadJ; 3-hydroxyacyl-CoA dehydrogenase / enoyl-CoA hydratase / 3-hydroxybutyryl-CoA epimerase / enoyl-CoA isomerase: fadB.
Step 15: (S)-Hydroxydecanoyl-CoA <=> 3-Oxodecanoyl-CoA. Reaction R04743.
Step 16: 3-Oxodecanoyl-CoA <=> Octanoyl-CoA + Acetyl-CoA. Octanoyl-CoA + Acetyl-CoA <=> CoA + 3-Oxodecanoyl-CoA (R03778, EC 2.3.1.16). Catalysed by acetyl-CoA acyltransferase: fadA, fadI.
Step 17: Octanoyl-CoA => trans-Oct-2-enoyl-CoA. Octanoyl-CoA + FAD <=> trans-Oct-2-enoyl-CoA + FADH2 (R03777, EC 1.3.99.-). Catalysed by acyl-CoA dehydrogenase: fadE.
Step 18: trans-Oct-2-enoyl-CoA <=> (S)-3-Hydroxyoctanoyl-CoA. (S)-3-Hydroxyoctanoyl-CoA <=> trans-Oct-2-enoyl-CoA + H2O (R04746, EC 4.2.1.17). Catalysed by enoyl-CoA hydratase: paaF; 3-hydroxyacyl-CoA dehydrogenase / enoyl-CoA hydratase / 3-hydroxybutyryl-CoA epimerase: fadJ; 3-hydroxyacyl-CoA dehydrogenase / enoyl-CoA hydratase / 3-hydroxybutyryl-CoA epimerase / enoyl-CoA isomerase: fadB.
Step 19: (S)-3-Hydroxyoctanoyl-CoA <=> 3-Oxooctanoyl-CoA. (S)-3-Hydroxyoctanoyl-CoA + NAD+ <=> 3-Oxooctanoyl-CoA + NADH + H+ (R04745, EC 1.1.1.35). Catalysed by 3-hydroxyacyl-CoA dehydrogenase / enoyl-CoA hydratase / 3-hydroxybutyryl-CoA epimerase: fadJ; 3-hydroxyacyl-CoA dehydrogenase / enoyl-CoA hydratase / 3-hydroxybutyryl-CoA epimerase / enoyl-CoA isomerase: fadB.
Step 20: 3-Oxooctanoyl-CoA <=> Hexanoyl-CoA + Acetyl-CoA. Hexanoyl-CoA + Acetyl-CoA <=> CoA + 3-Oxooctanoyl-CoA (R04747, EC 2.3.1.16). Catalysed by acetyl-CoA acyltransferase: fadA, fadI.
Step 21: Hexanoyl-CoA => trans-Hex-2-enoyl-CoA. Hexanoyl-CoA + FAD <=> trans-Hex-2-enoyl-CoA + FADH2 (R04751, EC 1.3.99.-). Catalysed by acyl-CoA dehydrogenase: fadE.
Step 22: trans-Hex-2-enoyl-CoA <=> (S)-Hydroxyhexanoyl-CoA. (S)-Hydroxyhexanoyl-CoA <=> trans-Hex-2-enoyl-CoA + H2O (R04749, EC 4.2.1.17). Catalysed by enoyl-CoA hydratase: paaF; 3-hydroxyacyl-CoA dehydrogenase / enoyl-CoA hydratase / 3-hydroxybutyryl-CoA epimerase: fadJ; 3-hydroxyacyl-CoA dehydrogenase / enoyl-CoA hydratase / 3-hydroxybutyryl-CoA epimerase / enoyl-CoA isomerase: fadB.
Step 23: (S)-Hydroxyhexanoyl-CoA <=> 3-Oxohexanoyl-CoA. (S)-Hydroxyhexanoyl-CoA + NAD+ <=> 3-Oxohexanoyl-CoA + NADH + H+ (R04748, EC 1.1.1.35). Catalysed by 3-hydroxyacyl-CoA dehydrogenase / enoyl-CoA hydratase / 3-hydroxybutyryl-CoA epimerase: fadJ; 3-hydroxyacyl-CoA dehydrogenase / enoyl-CoA hydratase / 3-hydroxybutyryl-CoA epimerase / enoyl-CoA isomerase: fadB.
Step 24: 3-Oxohexanoyl-CoA <=> Butanoyl-CoA + Acetyl-CoA. Acetyl-CoA + Butanoyl-CoA <=> CoA + 3-Oxohexanoyl-CoA (R01177, EC 2.3.1.16). Catalysed by acetyl-CoA acyltransferase: fadA, fadI.
Step 25: Butanoyl-CoA <=> Crotonoyl-CoA. Butanoyl-CoA + FAD <=> FADH2 + Crotonoyl-CoA (R01175, EC 1.3.99.-). Catalysed by acyl-CoA dehydrogenase: fadE.
Step 26: Crotonoyl-CoA <=> (S)-3-Hydroxybutanoyl-CoA. (S)-3-Hydroxybutanoyl-CoA <=> Crotonoyl-CoA + H2O (R03026, EC 4.2.1.17). Catalysed by enoyl-CoA hydratase: paaF; 3-hydroxyacyl-CoA dehydrogenase / enoyl-CoA hydratase / 3-hydroxybutyryl-CoA epimerase: fadJ; 3-hydroxyacyl-CoA dehydrogenase / enoyl-CoA hydratase / 3-hydroxybutyryl-CoA epimerase / enoyl-CoA isomerase: fadB.
Step 27: (S)-3-Hydroxybutanoyl-CoA <=> Acetoacetyl-CoA. (S)-3-Hydroxybutanoyl-CoA + NAD+ <=> Acetoacetyl-CoA + NADH + H+ (R01975, EC 1.1.1.35). Catalysed by 3-hydroxyacyl-CoA dehydrogenase / enoyl-CoA hydratase / 3-hydroxybutyryl-CoA epimerase: fadJ; 3-hydroxyacyl-CoA dehydrogenase / enoyl-CoA hydratase / 3-hydroxybutyryl-CoA epimerase / enoyl-CoA isomerase: fadB.
Step 28: Acetoacetyl-CoA <=> Acetyl-CoA. 2 Acetyl-CoA <=> CoA + Acetoacetyl-CoA (R00238, EC 2.3.1.16). Catalysed by acetyl-CoA acyltransferase: fadA, fadI.

## Further reactions
  Acetyl-CoA => Malonyl-CoA. ATP + Acetyl-CoA + HCO3- <=> ADP + Orthophosphate + Malonyl-CoA (R00742, EC 6.4.1.2). Catalysed by acetyl-CoA carboxylase, biotin carboxylase subunit: accC (ACE2AM_16420); acetyl-CoA carboxylase carboxyl transferase subunit beta: accD (ACE2AM_07975); acetyl-CoA carboxylase biotin carboxyl carrier protein: accB (ACE2AM_16415).
  Malonyl-CoA => Malonyl-[acyl-carrier protein]. Malonyl-CoA + Acyl-carrier protein <=> CoA + Malonyl-[acyl-carrier protein] (R01626, EC 2.3.1.39). Catalysed by [acyl-carrier-protein] S-malonyltransferase: fabD (ACE2AM_08665).
  Hexadecanoyl-[acp] => 3-Oxostearoyl-[acp]. Hexadecanoyl-[acp] + Malonyl-[acyl-carrier protein] <=> 3-Oxostearoyl-[acp] + Acyl-carrier protein + CO2 (R07762, EC 2.3.1.179, 2.3.1.41). Catalysed by 3-oxoacyl-[acyl-carrier-protein] synthase I: fabB; 3-oxoacyl-[acyl-carrier-protein] synthase II: fabF.
  (3R)-3-Hydroxyoctadecanoyl-[acyl-carrier protein] => (2E)-Octadecenoyl-[acp]. (3R)-3-Hydroxyoctadecanoyl-[acyl-carrier protein] <=> (2E)-Octadecenoyl-[acp] + H2O (R07764, EC 2.3.1.-, 4.2.1.-). Catalysed by 3-hydroxyacyl-[acyl-carrier-protein] dehydratase: fabZ.
  (2E)-Octadecenoyl-[acp] => Octadecanoyl-[acyl-carrier protein]. (2E)-Octadecenoyl-[acp] + NADH + H+ <=> Octadecanoyl-[acyl-carrier protein] + NAD+ (R07765, EC 1.3.1.9). Catalysed by enoyl-[acyl-carrier protein] reductase I: fabI.

## Modules complete in this genome
  Fatty acid biosynthesis, elongation (M00083)
  beta-Oxidation (M00087)
